One subsystem of Serinicoccus-marinus (paromita98/RECONSTRUCTION-OF-GENOME-SCALE-METABOLIC-MODEL), a genome-scale metabolic model of Serinicoccus marinus: 5 reactions.

1. carotenoid beta-end group lyase (decyclizing), EC 5.5.1.19
   Lycopene -> gamma-Carotene  (cytosol)
   KEGG R05341; MetaNetX MNXR101031

2. carotenoid beta-end group lyase (decyclizing), EC 5.5.1.19
   gamma-Carotene -> beta-Carotene  (cytosol)
   KEGG R03824; MetaNetX MNXR100063

3. carotenoid beta-end group lyase (decyclizing), EC 5.5.1.19
   delta-Carotene -> alpha-Carotene  (cytosol)
   KEGG R06962; MetaNetX MNXR101028

4. carotenoid beta-end group lyase (decyclizing), EC 5.5.1.19
   Neurosporene -> beta-Zeacarotene  (cytosol)
   KEGG R04801; MetaNetX MNXR109126

5. carotenoid beta-end group lyase (decyclizing), EC 5.5.1.19
   beta-Zeacarotene -> 7,8-Dihydro-beta-carotene  (cytosol)
   KEGG R07856; MetaNetX MNXR111439

Subsystem: delta-carotene biosynthesis